504.11 (emmamglass/Bacterial_Pathogens_GENRE_Database): Drug metabolism - other enzymes
Organism: Kingella kingae
8 reactions and 6 genes.
The model file names no subsystems; reactions are grouped by the subsystem or pathway that their identifiers have in BiGG, VMH, KEGG or MetaCyc, so a group may be only a fragment of its pathway.
Identifiers like kki:KKKWG1_1392 are KEGG genes, often of other species, which seem to stand in for this genome's matching genes.

- 5'-Deoxy-5-fluorocytidine + H2O + H+ ⇌ Doxifluridine + NH3 in the cytosol. 5'-deoxy-5-fluorocytidine aminohydrolase (EC 3.5.4.5), encoded by kki:KKKWG1_1392.
- 5-FU + 5-Deoxyribose-1-phosphate → Phosphate + Doxifluridine in the cytosol. 5'-deoxy-5-fluorouridine:phosphate deoxy-alpha-D-ribosyltransferase (EC 2.4.2.4), encoded by kki:KKKWG1_1266.
- deoxyribose-1-phosphate + 5-FU → Floxuridine + Phosphate in the cytosol. 5-fluorodeoxyuridine:phosphate deoxy-alpha-D-ribosyltransferase (EC 2.4.2.4), encoded by kki:KKKWG1_1266.
- 6-Methylmercaptopurine + PRPP ⇌ 6-Methylthioinosine-5'-monophosphate + PPi + H+ in the cytosol. 6-Methylthiopurine 5'-Monophosphate Ribonucleotide:Diphosphate Phospho-D-Ribosyltransferase (EC 2.4.2.8), encoded by gfe:Gferi_04250.
- Mercaptopurine + PRPP ⇌ 6-Thioinosine 5'-monophosphate + PPi + H+ in the cytosol. 6-Thioinosine 5'-Monophosphate:Diphosphate Phospho-D-Ribosyltransferase (EC 2.4.2.8), encoded by gfe:Gferi_04250.
- 6-Thioinosine 5'-monophosphate + H2O + NAD ⇌ 6-Thioxanthine 5'-monophosphate + NADH + H+ in the cytosol. 6-thioinosine 5'-monophosphate:NAD+ oxidoreductase (EC 1.1.1.205), encoded by kki:KKKWG1_0308 or tgg:A3K92_06745.
- 6-Thioxanthine 5'-monophosphate + H2O + ATP + L-Glutamine ⇌ 6-Thioguanosine monophosphate + PPi + AMP + L-Glutamate + 3 H+ in the cytosol. 6-Thioxanthine 5'-Monophosphate:L-Glutamine Amido-Ligase (Amp-Forming) (EC 6.3.5.2), encoded by kki:KKKWG1_2135.
- Thioguanine + PRPP ⇌ PPi + H+ + 6-Thioguanosine monophosphate in the cytosol. 6-Thioguanosine Monophosphate:Diphosphate Phospho-D-Ribosyltransferase (EC 2.4.2.8), encoded by gfe:Gferi_04250.

Genes: kki:KKKWG1_2135, kki:KKKWG1_0308, tgg:A3K92_06745, kki:KKKWG1_1392, kki:KKKWG1_1266, gfe:Gferi_04250